Milne2011 - Genome-scale metabolic network of Clostridium beijerinckii (iCB925) (PhysiCelldFBA/PhysiCelldFBA): Purine synthesis
Organism: an organism or community that the file does not name
3 reactions and 3 genes.
The model file names no subsystems; reactions are grouped by the subsystem or pathway that their identifiers have in BiGG, VMH, KEGG or MetaCyc, so a group may be only a fragment of its pathway.

1. AIRC
   5aizc + h <-> air + co2  (cytoplasm)
   Genes: Cbei_1054

2. PRAGS
   atp + gly + pram -> adp + gar + h + pi  (cytoplasm)
   Genes: Cbei_1060

3. PRASCS
   5aizc + asp-L + atp <-> 25aics + adp + h + pi  (cytoplasm)
   Genes: Cbei_1055

Genes: Cbei_1054, Cbei_1060, Cbei_1055